Histidine metabolism in Eubacterium limosum KIST612
Subsystem of AGORA2 Eubacterium limosum KIST612, a genome-scale metabolic model of Eubacterium limosum KIST612, version 2.01. It holds 12 reactions and 11 genes.

- ATP + 5-Phospho-alpha-D-ribose 1-diphosphate -> Diphosphate + 1-(5-Phosphoribosyl)-ATP in the cytosol. ATP phosphoribosyltransferase (EC 2.4.2.17), encoded by 903814.3.339_2.peg. MetaNetX MNXR68424.
- H2O + 1-(5-Phosphoribosyl)-ATP -> H+ + Diphosphate + 1-(5-Phosphoribosyl)-AMP in the cytosol. phosphoribosyl-ATP pyrophosphatase (EC 3.6.1.31), encoded by 903814.3.331_5_4.peg. MetaNetX MNXR4426.
- H2O + 1-(5-Phosphoribosyl)-AMP -> 1-(5-Phosphoribosyl)-5-[(5-phosphoribosylamino)methylideneamino]imidazole-4-carboxamide in the cytosol. phosphoribosyl-AMP cyclohydrolase (EC 3.5.4.19), encoded by 903814.3.331_5_4.peg. MetaNetX MNXR4424.
- 1-(5-Phosphoribosyl)-5-[(5-phosphoribosylamino)methylideneamino]imidazole-4-carboxamide <-> 5-[(5-phospho-1-deoxyribulos-1-ylamino)methylideneamino]-1-(5-phosphoribosyl)imidazole-4-carboxamide in the cytosol. 1-(5-phosphoribosyl)-5-[(5-phosphoribosylamino)methylideneamino)imidazole-4-carboxamide isomerase (EC 5.3.1.16), encoded by 903814.3.333_6.peg. MetaNetX MNXR4439.
- L-glutamine + 5-[(5-phospho-1-deoxyribulos-1-ylamino)methylideneamino]-1-(5-phosphoribosyl)imidazole-4-carboxamide -> 5-Amino-1-(5-Phospho-D-ribosyl)imidazole-4-carboxamide + D-erythro-1-(Imidazol-4-yl)glycerol 3-phosphate + L-glutamate + H+ in the cytosol. Imidazole-glycerol-3-phosphate synthase (EC 2.4.2.-), encoded by 903814.3.peg.334. MetaNetX MNXR31741.
- D-erythro-1-(Imidazol-4-yl)glycerol 3-phosphate -> H2O + 3-(Imidazol-4-yl)-2-oxopropyl phosphate in the cytosol. imidazoleglycerol-phosphate dehydratase (EC 4.2.1.19), encoded by 903814.3.335_8.peg. MetaNetX MNXR3090.
- 2-Oxoglutarate + L-Histidinol phosphate <-> L-glutamate + 3-(Imidazol-4-yl)-2-oxopropyl phosphate in the cytosol. Histidinol-phosphate aminotransferase (EC 2.6.1.9), encoded by 903814.3.336_9.peg. MetaNetX MNXR31722.
- N-Formimidoyl-L-glutamate + H2O + H+ -> Formamide + L-glutamate in the cytosol. formimidoylglutamase (EC 3.5.3.8), encoded by g.3647.peg.927 or g.3647.peg.942. MetaNetX MNXR33152.
- H2O + L-Histidinol phosphate -> L-Histidinol + phosphate in the cytosol. histidinol-phosphatase (EC 3.1.3.15), encoded by 903814.3.1314_11.peg. MetaNetX MNXR2969.
- H2O + L-Histidinol + 2 NAD+ -> 3 H+ + L-histidine + 2 NADH in the cytosol. histidinol dehydrogenase (EC 1.1.1.23), encoded by 903814.3.337_15.peg. MetaNetX MNXR2968.
- L-Histidinol + NAD+ <-> H+ + L-Histidinal + NADH in the cytosol. L-histidinol:NAD+ oxidoreductase, encoded by g.3647.peg.2938 or g.3647.peg.2938. MetaNetX MNXR58251.
- H2O + L-Histidinal + NAD+ -> 2 H+ + L-histidine + NADH in the cytosol. L-histidinal:NAD+ oxidoreductase, encoded by g.3647.peg.2938 or g.3647.peg.2938. MetaNetX MNXR59227.